Tetrahydrobiopterin metabolism in Escherichia coli O157 H7 str EC4084
Subsystem of AGORA2 Escherichia coli O157 H7 str EC4084, a genome-scale metabolic model of Escherichia coli O157 H7 str EC4084, version 2.01. It holds 3 reactions and 2 genes.

1. 6, 7-Dihydropteridine Reductase (DHPR), EC 1.5.1.34
   6,7-dihydrobiopterin + proton + Nicotinamide adenine dinucleotide - reduced → Nicotinamide adenine dinucleotide + 5,6,7,8-tetrahydrobiopterin  (cytosol)
   Genes: EC4084_RS25115

2. GTP Cyclohydrolase I (GTPCI), EC 3.5.4.16
   GTP + Water → 7,8-dihydroneopterin 3-triphosphate(4-) + Formate + proton  (cytosol)
   Genes: 702432.3.3479_1.peg

3. NADPH:6, 7-Dihydropteridine Oxidoreductase Ec:1.5.1.34 (r0398)
   6,7-dihydrobiopterin + proton + Nicotinamide adenine dinucleotide phosphate - reduced → Nicotinamide adenine dinucleotide phosphate + 5,6,7,8-tetrahydrobiopterin  (cytosol)
   Genes: EC4084_RS25115